Reference model ecol: Transport, Outer Membrane
Organism: Escherichia coli str. K-12 substr. MG1655
46 reactions and 24 genes.
The model file names no subsystems; reactions are grouped by the subsystem or pathway that their identifiers have in BiGG, VMH, KEGG or MetaCyc, so a group may be only a fragment of its pathway.

reaction | equation | compartment | EC | gene rule | PMID
1,4-alpha-D-glucan transport via diffusion (extracellular to periplasm) irreversible | 1,4-alpha-D-glucan [extracellular] → 1,4-alpha-D-glucan [periplasm] | several | 2.4.1.161 | lamB | -
N-acetylneuraminate transport via diffusion (extracellular to periplasm) | N-Acetylneuraminate [extracellular] ⇌ N-Acetylneuraminate [periplasm] | several | - | nanC or ompF or ompC | -
adenosine transport via diffusion (extracellular to periplasm) | Adenosine [extracellular] ⇌ Adenosine [periplasm] | several | - | tsx | -
Adenosylcobalimin transport via ton system (extermal) | Adenosylcobalamin [extracellular] + H+ [periplasm] → H+ [cytoplasm] + Adenosylcobalamin [periplasm] | several | - | btuB and (tonB and exbD and exbB) | -
aerobactin secretion (to extracellular) | aerobactin minus Fe3 [periplasm] + H+ [periplasm] → H+ [cytoplasm] + aerobactin minus Fe3 [extracellular] | several | - | - | -
aerobactin transport via ton system (extracellular) | Aerobactin [extracellular] + H+ [periplasm] → H+ [cytoplasm] + Aerobactin [periplasm] | several | - | - | -
Cobinamide transport via ton system (extermal) | Cobinamide [extracellular] + H+ [periplasm] → H+ [cytoplasm] + Cobinamide [periplasm] | several | - | btuB and (tonB and exbD and exbB) | -
Cob(1)alamin transport via ton system (extermal) | Cob(I)alamin [extracellular] + H+ [periplasm] → H+ [cytoplasm] + Cob(I)alamin [periplasm] | several | - | btuB and (tonB and exbD and exbB) | -
Chloramphenicol transport via TolC system | Chloramphenicol [periplasm] + H+ [periplasm] → H+ [cytoplasm] + Chloramphenicol [extracellular] | several | - | (acrA and acrB and tolC) or (acrA and acrD and tolC) | -
Coprogen transport via ton system (extracellular) | coprogen [extracellular] + H+ [periplasm] → H+ [cytoplasm] + coprogen [periplasm] | several | - | fhuE and (tonB and exbD and exbB) | -
copper transport out via proton antiport | Cu+ [cytoplasm] + H+ [extracellular] → H+ [cytoplasm] + Cu+ [extracellular] | several | - | cusC and cusF and cusB and cusA | -
deoxyadenosine transport via diffusion (extracellular to periplasm) | Deoxyadenosine [extracellular] ⇌ Deoxyadenosine [periplasm] | several | - | tsx | -
deoxycytidine transport via diffusion (extracellular to periplasm) | Deoxycytidine [extracellular] ⇌ Deoxycytidine [periplasm] | several | - | tsx | -
Fatty acid (dodecanoate) transport via facilitated irreversible diffusion (extracellular to periplasm) | Dodecanoate (n-C12:0) [extracellular] → Dodecanoate (n-C12:0) [periplasm] | several | - | fadL | -
Doxorubicin transport via TolC system | doxorubicin [periplasm] + H+ [periplasm] → H+ [cytoplasm] + doxorubicin [extracellular] | several | - | (acrA and acrB and tolC) or (acrA and acrD and tolC) | -
deoxyuridine transport via diffusion (extracellular to periplasm) | Deoxyuridine [extracellular] ⇌ Deoxyuridine [periplasm] | several | - | tsx | -
ferric-dicitrate transport via ton system (extracellular) | Fe(III)dicitrate [extracellular] + H+ [periplasm] → H+ [cytoplasm] + Fe(III)dicitrate [periplasm] | several | - | fecA and (tonB and exbD and exbB) | -
ferric 2,3-dihydroxybenzoylserine transport via ton system (extracellular) | ferric 2,3-dihydroxybenzoylserine [extracellular] + H+ [periplasm] → H+ [cytoplasm] + ferric 2,3-dihydroxybenzoylserine [periplasm] | several | - | (fiu and (tonB and exbD and exbB)) or (cirA and (tonB and exbD and exbB)) | -
Fe(III)hydroxamine transport via ton system (extracellular) | Fe(III)hydroxamate [extracellular] + H+ [periplasm] → H+ [cytoplasm] + Fe(III)hydroxamate [periplasm] | several | - | fhuA and (tonB and exbD and exbB) | -
ferrichrome transport via ton system (extracellular) | Ferrichrome [extracellular] + H+ [periplasm] → H+ [cytoplasm] + Ferrichrome [periplasm] | several | - | fhuA and (tonB and exbD and exbB) | -
Fe-enterobactin transport via ton system (extracellular) | Fe-enterobactin [extracellular] + H+ [periplasm] → H+ [cytoplasm] + Fe-enterobactin [periplasm] | several | - | fepA and (tonB and exbD and exbB) | -
ferroxamine transport via ton system (extracellular) | ferroxamine [extracellular] + H+ [periplasm] → H+ [cytoplasm] + ferroxamine [periplasm] | several | - | fhuA and (tonB and exbD and exbB) | -
Fusidic acid transport via TolC system | fusidic acid [periplasm] + H+ [periplasm] → H+ [cytoplasm] + fusidic acid [extracellular] | several | - | (acrA and acrB and tolC) or (acrA and acrD and tolC) | -
D-glucose transport via diffusion (extracellular to periplasm) irreversible | D-Glucose [extracellular] → D-Glucose [periplasm] | several | - | lamB | -
Guanine transport via diffusion (extracellular to periplasm) | Guanine [extracellular] ⇌ Guanine [periplasm] | several | - | tsx | -
Hexadecanoate transport via facilitated irreversible diffusion (extracellular to periplasm) | Hexadecanoate (n-C16:0) [extracellular] → Hexadecanoate (n-C16:0) [periplasm] | several | - | fadL | -
Hexadecenoate transport via facilitated irreversible diffusion (extracellular to periplasm) | Hexadecenoate (n-C16:1) [extracellular] → Hexadecenoate (n-C16:1) [periplasm] | several | - | fadL | -
inosine transport via diffusion (extracellular to periplasm) | Inosine [extracellular] ⇌ Inosine [periplasm] | several | - | tsx | -
maltohexaose transport via diffusion (extracellular to periplasm) irreversible | Maltohexaose [extracellular] → Maltohexaose [periplasm] | several | - | lamB | -
maltopentaoseMaltotriose transport via diffusion (extracellular to periplasm) irreversible | Maltopentaose [extracellular] → Maltopentaose [periplasm] | several | - | lamB | -
Maltotriose transport via diffusion (extracellular to periplasm) irreversible | Maltotriose [extracellular] → Maltotriose [periplasm] | several | - | lamB | -
maltotetraoseMaltotriose transport via diffusion (extracellular to periplasm) irreversible | Maltotetraose [extracellular] → Maltotetraose [periplasm] | several | - | lamB | -
maltoseMaltotriose transport via diffusion (extracellular to periplasm) irreversible | Maltose [extracellular] → Maltose [periplasm] | several | - | lamB | -
Minocycline transport via TolC system | H+ [periplasm] + minocycline [periplasm] → H+ [cytoplasm] + minocycline [extracellular] | several | - | (acrA and acrB and tolC) or (acrA and acrD and tolC) | -
myo-inositol phosphate transport via diffusion (extracellular to periplasm) | myo-Inositol hexakisphosphate [extracellular] → myo-Inositol hexakisphosphate [periplasm] | several | - | - | -
Octadecanoate transport via facilitated irreversible diffusion (extracellular to periplasm) | octadecanoate (n-C18:0) [extracellular] → octadecanoate (n-C18:0) [periplasm] | several | - | fadL | -
Octadecenoate (n-C18:1) transport via facilitated irreversible diffusion (extracellular to periplasm) | octadecenoate (n-C18:1) [extracellular] → octadecenoate (n-C18:1) [periplasm] | several | - | fadL | -
protoheme transport irreversible out via diffusion (periplasm to extracellular) | Protoheme [periplasm] → Protoheme [extracellular] | several | - | - | -
Tetradecanoate transport via facilitated irreversible diffusion (extracellular to periplasm) | tetradecanoate (n-C14:0) [extracellular] → tetradecanoate (n-C14:0) [periplasm] | several | - | fadL | -
Tetradecenoate transport via facilitated irreversible diffusion (extracellular to periplasm) | tetradecenoate (n-C14:1) [extracellular] → tetradecenoate (n-C14:1) [periplasm] | several | - | fadL | -
Tetracycline transport via TolC system | H+ [periplasm] + tetracycline [periplasm] → H+ [cytoplasm] + tetracycline [extracellular] | several | - | (acrA and acrB and tolC) or (acrA and acrD and tolC) | -
uridine transport via diffusion (extracellular to periplasm) | Uridine [extracellular] ⇌ Uridine [periplasm] | several | - | tsx | -
Novobiocin transport via diffusion (extracellular to periplasm) | novobiocin [extracellular] ⇌ novobiocin [periplasm] | several | - | none (spontaneous) | -
Novobiocin transport via TolC system | H+ [periplasm] + novobiocin [periplasm] → H+ [cytoplasm] + novobiocin [extracellular] | several | - | (acrA and acrB and tolC) or (acrA and acrD and tolC) | -
Rifampin transport via diffusion (extracellular to periplasm) | rifampin [extracellular] ⇌ rifampin [periplasm] | several | - | none (spontaneous) | -
Rifampin transport via TolC system | H+ [periplasm] + rifampin [periplasm] → H+ [cytoplasm] + rifampin [extracellular] | several | - | (acrA and acrB and tolC) or (acrA and acrD and tolC) | -